Oxidative Phosphorylation in an organism or community that the file does not name
Subsystem of ArabidopsisCoreModel (ankueken/network_reduction_by_balanced_complexes), a genome-scale metabolic model of an organism or community that the file does not name. It holds 3 reactions.
The model file names no subsystems; reactions are grouped by the subsystem or pathway that their identifiers have in BiGG, VMH, KEGG or MetaCyc, so a group may be only a fragment of its pathway.

- NADH + NO3 -> H2O + NAD + NO2 in the cytosol. Nitrate reductase (Ubiquinol-8), no gene assigned.
- H2O + NADP + NO2 -> NADPH + NO3 in the cytosol. Nitrate reductase (Menaquinol-8), no gene assigned.
- NADPH + NO3 -> H2O + NADP + NO2 in the cytosol. Nitrate reductase (Menaquinol-8), no gene assigned.